Gut microbiome atlas model msp_1093: Amino sugar and nucleotide sugar metabolism
Organism: [Clostridium] sp. 27 14 (metagenomic species pangenome msp_1093)
12 reactions.
The model file names no subsystems; reactions are grouped by the subsystem or pathway that their identifiers have in BiGG, VMH, KEGG or MetaCyc, so a group may be only a fragment of its pathway.

- H2O + Chitobiose → 2 N-Acetyl-D-glucosamine in the cytosol. Hexosaminidase (EC 3.2.1.52), no gene assigned.
- H2O + N-Acetyl-D-glucosamine 6-phosphate → Acetate + D-Glucosamine phosphate in the cytosol. N-Acetyl-D-glucosamine-6-phosphate amidohydrolase (EC 3.5.1.25), no gene assigned.
- H2O + D-Glucosamine phosphate ⇌ NH3 + D-fructose-6-phosphate in the cytosol. D-Glucosamine-6-phosphate ketol-isomerase(deaminating) (EC 3.5.99.6), no gene assigned.
- D-Glucosamine1-phosphate ⇌ D-Glucosamine phosphate in the cytosol. D-Glucosamine 1-phosphate 1,6-phosphomutase (EC 5.4.2.10, 5.4.2.2), no gene assigned.
- NADH + H+ + CDP-4-dehydro-6-deoxy-D-glucose → H2O + NAD + CDP-4-dehydro-3,6-dideoxy-D-glucose in the cytosol. CDP-4-dehydro-3,6-dideoxy-D-glucose:NAD+ 3-oxydoreductase (EC 1.17.1.1), no gene assigned.
- NADPH + H+ + CDP-4-dehydro-6-deoxy-D-glucose → H2O + NADP + CDP-4-dehydro-3,6-dideoxy-D-glucose in the cytosol. CDP-4-dehydro-3,6-dideoxy-D-glucose:NADP+ 3-oxydoreductase (EC 1.17.1.1), no gene assigned.
- Acetyl-CoA + D-Glucosamine1-phosphate → CoA + H+ + N-Acetyl-D-glucosamine1-phosphate in the cytosol. Acetyl-CoA:D-glucosamine-1-phosphate N-acetyltransferase (EC 2.3.1.157, 2.3.1.4), no gene assigned.
- UTP + N-Acetyl-D-glucosamine1-phosphate ⇌ PPi + UDP-N-acetylglucosamine in the cytosol. UTP:N-acetyl-alpha-D-glucosamine-1-phosphate uridylyltransferase (EC 2.7.7.23), no gene assigned.
- UDP-N-acetylglucosamine + Phosphoenolpyruvate ⇌ Phosphate + H+ + UDP-N-acetylglucosamine enolpyruvate in the cytosol. Phosphoenolpyruvate:UDP-N-acetyl-D-glucosamine (EC 2.5.1.7), no gene assigned.
- NADH + H+ + UDP-N-acetylglucosamine enolpyruvate → NAD + UDP-MurNAc in the cytosol. UDP-N-acetylmuramate:NADP+ oxidoreductase (EC 1.1.1.158), no gene assigned.
- NADPH + H+ + UDP-N-acetylglucosamine enolpyruvate → NADP + UDP-MurNAc in the cytosol. UDP-N-acetylmuramate:NADP+ oxidoreductase (EC 1.1.1.158), no gene assigned.
- Undecaprenylphosphate + UDP-L-Ara4FN ⇌ UDP + Undecaprenyl phosphate alpha-L-Ara4FN in the cytosol. rxn07476 (EC 2.7.8.-), no gene assigned.